Oxidative Phosphorylation in Toxoplasma gondii ME49
Subsystem of model_Tgondii (BioSystemsUM/merlinv4_paper), a genome-scale metabolic model of Toxoplasma gondii ME49. It holds 6 reactions and 2 genes.
The model file names no subsystems; reactions are grouped by the subsystem or pathway that their identifiers have in BiGG, VMH, KEGG or MetaCyc, so a group may be only a fragment of its pathway.

reaction | equation | compartment | EC | gene rule | PMID
ATPS4m: 4.0 h_c + adp_m + pi_m → atp_m + h2o_m + 3.0 h_m | 4 H+ [cytosol] + ADP [mitochondria] + Phosphate [mitochondria] -> ATP [mitochondria] + 3 H+ [mitochondria] + H2O [mitochondria] | several | 3.6.3.14 | - | -
TRDR: h_c + nadph_c + trdox_c → nadp_c + trdrd_c | H+ + Oxidized thioredoxin + NADPH -> NADP+ + Reduced thioredoxin | cytosol | 1.6.4.5, 1.8.1.9 | - | -
NADHOR: h_m + nadh_m + q8_m → nad_m + q8h2_m | NADH + Ubiquinone-8 + H+ -> Ubiquinol-8 + NAD+ | mitochondria | - | NDH2-I [TGME49_209150] | -
FRDm: fadh2_m + fum_m → fad_m + succ_m | FADH2 + Fumarate -> FAD + Succinate | mitochondria | 1.3.5.1 | - | -
IDP_h: h2o_h + ppi_h → h_h + 2.0 pi_h | H2O + Diphosphate -> 2 Phosphate + H+ | chloroplast | - | TGME49_248670 | -
PPAm: h2o_m + ppi_m → h_m + 2.0 pi_m | H2O + Diphosphate -> H+ + 2 Phosphate | mitochondria | 3.6.1.1 | TGME49_248670 | -